EMBL GEMs Prevotella bergensis DSM 17361: Anaplerotic Reactions
Organism: Prevotella bergensis DSM 17361
4 reactions and 4 genes.
The model file names no subsystems; reactions are grouped by the subsystem or pathway that their identifiers have in BiGG, VMH, KEGG or MetaCyc, so a group may be only a fragment of its pathway.

- L-Malate + NADP+ -> CO2 + NADPH + Pyruvate in the cytosol. Malic enzyme (NADP) (EC 1.1.1.40), encoded by WP_007174333.1.
- H2O + Diphosphate -> H+ + 2 Phosphate in the cytosol. Inorganic diphosphatase (EC 3.6.1.1), encoded by WP_007174917.1 or WP_044123296.1.
- H2O + Inorganic triphosphate -> H+ + Phosphate + Diphosphate in the cytosol. Inorganic triphosphatase (EC 3.6.1.25), encoded by WP_007174917.1 or WP_044123296.1.
- ATP + Oxaloacetate -> ADP + CO2 + Phosphoenolpyruvate in the cytosol. Phosphoenolpyruvate carboxykinase (EC 4.1.1.49), encoded by WP_007174767.1.

Genes: WP_007174333.1, WP_007174917.1, WP_044123296.1, WP_007174767.1